model_3HP (SysBioChalmers/workshops): Carbon metabolism
Organism: Saccharomyces cerevisiae S288C
102 reactions and 106 genes.

1. acetyl-CoA synthetase, EC 6.2.1.1
   acetate + ATP + CoA => acetyl-CoA + AMP + diphosphate  (mitochondrion)
   Genes: ACS1 [YAL054C]

2. acetyl-CoA C-acetyltransferase, EC 2.3.1.9
   2 acetyl-CoA <=> acetoacetyl-CoA + CoA  (mitochondrion)
   Genes: ERG10 [YPL028W]

3. citrate synthase, EC 2.3.3.1
   acetyl-CoA + H2O + oxaloacetate => citrate + CoA + H+  (mitochondrion)
   Genes: CIT1 [YNR001C] or CIT3 [YPR001W]

4. citrate to cis-aconitate(3-), EC 4.2.1.3
   citrate <=> cis-aconitate + H2O  (mitochondrion)
   Genes: ACO1 [YLR304C]

5. cis-aconitate(3-) to isocitrate, EC 4.2.1.3
   cis-aconitate + H2O <=> isocitrate  (mitochondrion)
   Genes: ACO1 [YLR304C]

6. isocitrate dehydrogenase (NAD+), EC 1.1.1.41
   isocitrate + NAD => 2-oxoglutarate + CO2 + NADH  (mitochondrion)
   Genes: IDH1 [YNL037C] and IDH2 [YOR136W]

7. L-alanine transaminase, EC 2.6.1.2
   2-oxoglutarate + L-alanine <=> L-glutamate + pyruvate  (mitochondrion)
   Genes: ALT1 [YLR089C]

8. aspartate transaminase, EC 2.6.1.1
   L-glutamate + oxaloacetate => 2-oxoglutarate + L-aspartate  (mitochondrion)
   Genes: AAT1 [YKL106W]

9. L-erythro-4-hydroxyglutamate:2-oxoglutarate aminotransferase, EC 2.6.1.1
   2-oxoglutarate + erythro-4-hydroxy-L-glutamic acid => 4-hydroxy-2-oxoglutarate + L-glutamate  (mitochondrion)
   Genes: AAT1 [YKL106W]

10. oxoglutarate dehydrogenase (lipoamide), EC 1.2.4.2, 1.8.1.4, 2.3.1.61
   2-oxoglutarate + H+ + lipoamide => CO2 + S(8)-succinyldihydrolipoamide  (mitochondrion)
   Genes: KGD2 [YDR148C] and LPD1 [YFL018C] and KGD1 [YIL125W]

11. oxoglutarate dehydrogenase (dihydrolipoamide S-succinyltransferase), EC 1.2.4.2, 1.8.1.4, 2.3.1.61
   CoA + S(8)-succinyldihydrolipoamide => dihydrolipoamide + succinyl-CoA  (mitochondrion)
   Genes: KGD2 [YDR148C] and LPD1 [YFL018C] and KGD1 [YIL125W]

12. glycine-cleavage complex (lipoamide), EC 1.2.4.2, 1.4.4.2, 1.8.1.4, 2.1.2.10, 2.3.1.61
   dihydrolipoamide + NAD => H+ + lipoamide + NADH  (mitochondrion)
   Genes: (GCV3 [YAL044C] and GCV1 [YDR019C] and LPD1 [YFL018C] and GCV2 [YMR189W]) or (KGD2 [YDR148C] and LPD1 [YFL018C] and KGD1 [YIL125W])

13. glycine-cleavage complex (lipoamide), EC 1.4.4.2, 1.8.1.4, 2.1.2.10
   H+ + L-glycine + lipoamide => CO2 + S(8)-aminomethyldihydrolipoamide  (mitochondrion)
   Genes: GCV3 [YAL044C] and GCV1 [YDR019C] and LPD1 [YFL018C] and GCV2 [YMR189W]

14. glycine-cleavage system (lipoamide), EC 1.4.4.2, 1.8.1.4, 2.1.2.10
   S(8)-aminomethyldihydrolipoamide + THF => 5,10-methylenetetrahydrofolate + ammonium + dihydrolipoamide  (mitochondrion)
   Genes: GCV3 [YAL044C] and GCV1 [YDR019C] and LPD1 [YFL018C] and GCV2 [YMR189W]

15. glycine hydroxymethyltransferase, EC 2.1.2.1
   L-serine + THF <=> 5,10-methylenetetrahydrofolate + H2O + L-glycine  (mitochondrion)
   Genes: SHM1 [YBR263W]

16. glycine cleavage system, EC 1.4.4.2, 1.8.1.4, 2.1.2.10
   L-glycine + NAD + THF => 5,10-methylenetetrahydrofolate + ammonium + CO2 + NADH  (mitochondrion)
   Genes: GCV3 [YAL044C] and GCV1 [YDR019C] and LPD1 [YFL018C] and GCV2 [YMR189W]

17. glycine-cleavage complex (lipoylprotein), EC 1.4.4.2, 1.8.1.4, 2.1.2.10
   H+ + L-glycine + lipoylprotein => CO2 + S(8)-aminomethyldihydrolipoylprotein  (mitochondrion)
   Genes: GCV3 [YAL044C] and GCV1 [YDR019C] and LPD1 [YFL018C] and GCV2 [YMR189W]

18. glycine-cleavage complex (lipoylprotein), EC 1.4.4.2, 1.8.1.4, 2.1.2.10
   S(8)-aminomethyldihydrolipoylprotein + THF => 5,10-methylenetetrahydrofolate + ammonium + dihydrolipoylprotein  (mitochondrion)
   Genes: GCV3 [YAL044C] and GCV1 [YDR019C] and LPD1 [YFL018C] and GCV2 [YMR189W]

19. glycine-cleavage complex (lipoylprotein), EC 1.4.4.2, 1.8.1.4, 2.1.2.10
   dihydrolipoylprotein + NAD => H+ + lipoylprotein + NADH  (mitochondrion)
   Genes: GCV3 [YAL044C] and GCV1 [YDR019C] and LPD1 [YFL018C] and GCV2 [YMR189W]

20. succinate-CoA ligase (ADP-forming), EC 6.2.1.5
   ADP + phosphate + succinyl-CoA => ATP + CoA + succinate  (mitochondrion)
   Genes: LSC2 [YGR244C] and LSC1 [YOR142W]

21. succinate dehydrogenase (ubiquinone-6), EC 1.3.5.1
   succinate + ubiquinone-6 <=> fumarate + ubiquinol-6  (mitochondrion)
   Genes: (SDH4 [YDR178W] and SDH9 [YJL045W] and SDH3 [YKL141W] and SDH2 [YLL041C]) or (SDH4 [YDR178W] and SDH3 [YKL141W] and SDH1 [YKL148C] and SDH2 [YLL041C]) or (SHH4 [YLR164W] and SDH9 [YJL045W] and SDH3 [YKL141W] and SDH2 [YLL041C])

22. fumarase, EC 4.2.1.2
   fumarate + H2O <=> (S)-malate  (mitochondrion)
   Genes: FUM1 [YPL262W]

23. malate dehydrogenase, EC 1.1.1.37
   (S)-malate + NAD <=> H+ + NADH + oxaloacetate  (mitochondrion)
   Genes: MDH1 [YKL085W]

24. 2-methylcitrate synthase, EC 2.3.3.1
   H2O + oxaloacetate + propionyl-CoA => 2-methylcitrate + CoA + H+  (mitochondrion)
   Genes: CIT3 [YPR001W]

25. malic enzyme (NAD), EC 1.1.1.38
   (S)-malate + NAD => CO2 + NADH + pyruvate  (mitochondrion)
   Genes: MAE1 [YKL029C]

26. pyruvate dehydrogenase, EC 1.2.4.1, 1.8.1.4, 2.3.1.12
   CoA + NAD + pyruvate => acetyl-CoA + CO2 + NADH  (mitochondrion)
   Genes: PDB1 [YBR221C] and PDA1 [YER178W] and LPD1 [YFL018C] and PDX1 [YGR193C] and LAT1 [YNL071W]

27. malic enzyme (NADP), EC 1.1.1.38
   (S)-malate + NADP(+) => CO2 + NADPH + pyruvate  (mitochondrion)
   Genes: MAE1 [YKL029C]

28. isocitrate dehydrogenase, EC 1.1.1.42
   isocitrate + NADP(+) => 2-oxoglutarate + CO2 + NADPH  (mitochondrion)
   Genes: IDP1 [YDL066W]

29. acetyl-CoA synthetase nuclear, EC 6.2.1.1
   acetate + ATP + CoA => acetyl-CoA + AMP + diphosphate  (nucleus)
   Genes: ACS2 [YLR153C]

30. aldehyde dehydrogenase (2-methylbutanol, NAD), EC 1.1.1.-, 1.1.1.1, 1.1.1.284
   2-methylbutanal + H+ + NADH => 2-methylbutanol + NAD  (cytoplasm)
   Genes: ADH5 [YBR145W] or SFA1 [YDL168W] or ADH1 [YOL086C]

31. aldehyde dehydrogenase (2-phenylethanol, NAD), EC 1.1.1.-, 1.1.1.1, 1.1.1.284
   H+ + NADH + phenylacetaldehyde => 2-phenylethanol + NAD  (cytoplasm)
   Genes: ADH5 [YBR145W] or SFA1 [YDL168W] or ADH1 [YOL086C]

32. aldehyde dehydrogenase (isoamyl alcohol, NAD), EC 1.1.1.-, 1.1.1.1, 1.1.1.284
   3-methylbutanal + H+ + NADH => isoamylol + NAD  (cytoplasm)
   Genes: ADH5 [YBR145W] or SFA1 [YDL168W] or ADH1 [YOL086C]

33. aldehyde dehydrogenase (isobutyl alcohol, NAD), EC 1.1.1.-, 1.1.1.1, 1.1.1.284
   H+ + isobutyraldehyde + NADH => isobutanol + NAD  (cytoplasm)
   Genes: ADH5 [YBR145W] or SFA1 [YDL168W] or ADH1 [YOL086C]

34. aldehyde dehydrogenase (tryptophol, NAD), EC 1.1.1.-, 1.1.1.1, 1.1.1.284
   H+ + indol-3-ylacetaldehyde + NADH => NAD + tryptophol  (cytoplasm)
   Genes: ADH5 [YBR145W] or SFA1 [YDL168W] or ADH1 [YOL086C]

35. catalase, EC 1.11.1.6
   2 hydrogen peroxide => 2 H2O + oxygen  (cytoplasm)
   Genes: CTT1 [YGR088W]

36. catalase, EC 1.11.1.6
   2 hydrogen peroxide => 2 H2O + oxygen  (peroxisome)
   Genes: CTA1 [YDR256C]

37. citrate to cis-aconitate(3-), cytoplasmic, EC 4.2.1.3
   citrate <=> cis-aconitate + H2O  (cytoplasm)
   Genes: ACO1 [YLR304C]

38. cis-aconitate(3-) to isocitrate, EC 4.2.1.3
   cis-aconitate + H2O <=> isocitrate  (cytoplasm)
   Genes: ACO1 [YLR304C]

39. isocitrate dehydrogenase (NADP), EC 1.1.1.42
   isocitrate + NADP(+) <=> 2-oxoglutarate + CO2 + NADPH  (cytoplasm)
   Genes: IDP2 [YLR174W]

40. aspartate transaminase, EC 2.6.1.1
   2-oxoglutarate + L-aspartate <=> L-glutamate + oxaloacetate  (cytoplasm)
   Genes: AAT2 [YLR027C]

41. phosphoserine transaminase, EC 2.6.1.52
   3-phospho-hydroxypyruvate + L-glutamate => 2-oxoglutarate + 3-phospho-serine  (cytoplasm)
   Genes: SER1 [YOR184W]

42. L-erythro-4-hydroxyglutamate:2-oxoglutarate aminotransferase, EC 2.6.1.1
   2-oxoglutarate + erythro-4-hydroxy-L-glutamic acid => 4-hydroxy-2-oxoglutarate + L-glutamate  (cytoplasm)
   Genes: AAT2 [YLR027C]

43. phosphoserine phosphatase (L-serine), EC 3.1.3.3
   3-phospho-serine + H2O => L-serine + phosphate  (cytoplasm)
   Genes: SER2 [YGR208W]

44. glycine hydroxymethyltransferase, EC 2.1.2.1
   L-serine + THF <=> 5,10-methylenetetrahydrofolate + H2O + L-glycine  (cytoplasm)
   Genes: SHM2 [YLR058C]

45. 5,10-methylenetetrahydrofolate reductase (NADPH), EC 1.5.1.20
   5,10-methylenetetrahydrofolate + 2 H+ + NADPH => 5-methyltetrahydrofolate + NADP(+)  (cytoplasm)
   Genes: MET13 [YGL125W] or MET12 [YPL023C]

46. glucose 6-phosphate dehydrogenase, EC 1.1.1.49
   D-glucose 6-phosphate + NADP(+) => 6-O-phosphono-D-glucono-1,5-lactone + H+ + NADPH  (cytoplasm)
   Genes: ZWF1 [YNL241C]

47. 6-phosphogluconolactonase, EC 3.1.1.31
   6-O-phosphono-D-glucono-1,5-lactone + H2O => 6-phospho-D-gluconate + H+  (cytoplasm)
   Genes: SOL4 [YGR248W] or SOL3 [YHR163W]

48. phosphogluconate dehydrogenase, EC 1.1.1.44
   6-phospho-D-gluconate + NADP(+) => CO2 + D-ribulose 5-phosphate + NADPH  (cytoplasm)
   Genes: GND2 [YGR256W] or GND1 [YHR183W]

49. ribose-5-phosphate isomerase, EC 5.3.1.6
   D-ribulose 5-phosphate <=> ribose-5-phosphate  (cytoplasm)
   Genes: RKI1 [YOR095C]

50. phosphoribosylpyrophosphate synthetase, EC 2.7.6.1
   ATP + ribose-5-phosphate => AMP + H+ + PRPP  (cytoplasm)
   Genes: (PRS1 [YKL181W] and PRS2 [YER099C]) or (PRS1 [YKL181W] and PRS3 [YHL011C]) or (PRS1 [YKL181W] and PRS4 [YBL068W]) or (PRS2 [YER099C] and PRS5 [YOL061W]) or (PRS4 [YBL068W] and PRS5 [YOL061W])

51. transketolase 1, EC 2.2.1.1
   D-xylulose 5-phosphate + ribose-5-phosphate <=> glyceraldehyde 3-phosphate + sedoheptulose 7-phosphate  (cytoplasm)
   Genes: TKL2 [YBR117C] or TKL1 [YPR074C]

52. fructose-bisphosphate aldolase, EC 4.1.2.13
   D-fructose 1,6-bisphosphate <=> dihydroxyacetone phosphate + glyceraldehyde 3-phosphate  (cytoplasm)
   Genes: FBA1 [YKL060C]

53. D-fructose 1-phosphate D-glyceraldehyde-3-phosphate-lyase, EC 4.1.2.13
   D-fructose 1-phosphate <=> D-glyceraldehyde + dihydroxyacetone phosphate  (cytoplasm)
   Genes: FBA1 [YKL060C]

54. sedoheptulose 1,7-bisphosphate D-glyceraldehyde-3-phosphate-lyase, EC 4.1.2.13
   sedoheptulose 1,7-bisphosphate <=> D-erythrose 4-phosphate + dihydroxyacetone phosphate  (cytoplasm)
   Genes: FBA1 [YKL060C]

55. transaldolase, EC 2.2.1.2
   glyceraldehyde 3-phosphate + sedoheptulose 7-phosphate <=> D-erythrose 4-phosphate + D-fructose 6-phosphate  (cytoplasm)
   Genes: NQM1 [YGR043C] or TAL1 [YLR354C]

56. transketolase 2, EC 2.2.1.1
   D-erythrose 4-phosphate + D-xylulose 5-phosphate <=> D-fructose 6-phosphate + glyceraldehyde 3-phosphate  (cytoplasm)
   Genes: TKL2 [YBR117C] or TKL1 [YPR074C]

57. glucose-6-phosphate isomerase, EC 5.3.1.9
   D-glucose 6-phosphate <=> D-fructose 6-phosphate  (cytoplasm)
   Genes: PGI1 [YBR196C]

58. phosphofructokinase, EC 2.7.1.11
   ATP + D-fructose 6-phosphate => ADP + D-fructose 1,6-bisphosphate + H+  (cytoplasm)
   Genes: PFK2 [YMR205C] or (PFK1 [YGR240C] and PFK2 [YMR205C])

59. fructose-bisphosphatase, EC 3.1.3.11
   D-fructose 1,6-bisphosphate + H2O => D-fructose 6-phosphate + phosphate  (cytoplasm)
   Genes: FBP1 [YLR377C]

60. glyceraldehyde-3-phosphate dehydrogenase, EC 1.2.1.12
   glyceraldehyde 3-phosphate + NAD + phosphate <=> 1,3-bisphospho-D-glycerate + H+ + NADH  (cytoplasm)
   Genes: TDH3 [YGR192C] or TDH1 [YJL052W] or TDH2 [YJR009C]

61. diphosphoglyceromutase, EC 5.4.2.11
   1,3-bisphospho-D-glycerate <=> 2,3-bisphospho-D-glyceric acid + H+  (cytoplasm)
   Genes: GPM1 [YKL152C]

62. phosphoglycerate kinase, EC 2.7.2.3
   1,3-bisphospho-D-glycerate + ADP <=> 3-phosphonato-D-glycerate(3-) + ATP  (cytoplasm)
   Genes: PGK1 [YCR012W]

63. phosphoglycerate dehydrogenase, EC 1.1.1.399, 1.1.1.95
   3-phosphonato-D-glycerate(3-) + NAD => 3-phospho-hydroxypyruvate + H+ + NADH  (cytoplasm)
   Genes: SER3 [YER081W] or SER33 [YIL074C]

64. phosphoglycerate mutase, EC 5.4.2.11
   3-phosphonato-D-glycerate(3-) <=> 2-phospho-D-glyceric acid  (cytoplasm)
   Genes: YOR283W or GPM1 [YKL152C]

65. enolase, EC 4.2.1.11
   2-phospho-D-glyceric acid <=> H2O + phosphoenolpyruvate  (cytoplasm)
   Genes: ERR2 [YPL281C] or ENO1 [YGR254W] or ENO2 [YHR174W] or ERR3 [YMR323W] or ERR1 [YOR393W]

66. pyruvate kinase, EC 2.7.1.40
   ADP + H+ + phosphoenolpyruvate => ATP + pyruvate  (cytoplasm)
   Genes: CDC19 [YAL038W] or PYK2 [YOR347C]

67. pyruvate carboxylase, EC 6.4.1.1
   ATP + bicarbonate + pyruvate => ADP + H+ + oxaloacetate + phosphate  (cytoplasm)
   Genes: PYC2 [YBR218C] or PYC1 [YGL062W]

68. malate dehydrogenase, cytoplasmic, EC 1.1.1.37
   (S)-malate + NAD <=> H+ + NADH + oxaloacetate  (cytoplasm)
   Genes: MDH2 [YOL126C]

69. phosphoenolpyruvate carboxykinase, EC 4.1.1.49
   ATP + oxaloacetate => ADP + CO2 + phosphoenolpyruvate  (cytoplasm)
   Genes: PCK1 [YKR097W]

70. triose-phosphate isomerase, EC 5.3.1.1
   dihydroxyacetone phosphate <=> glyceraldehyde 3-phosphate  (cytoplasm)
   Genes: TPI1 [YDR050C]

71. phosphofructokinase (s7p), EC 2.7.1.11
   ATP + sedoheptulose 7-phosphate => ADP + H+ + sedoheptulose 1,7-bisphosphate  (cytoplasm)
   Genes: PFK2 [YMR205C] or (PFK1 [YGR240C] and PFK2 [YMR205C])

72. sedoheptulose bisphosphatase, EC 3.1.3.37
   sedoheptulose 1,7-bisphosphate => phosphate + sedoheptulose 7-phosphate  (cytoplasm)
   Genes: SHB17 [YKR043C]

73. ribulose 5-phosphate 3-epimerase, EC 5.1.3.1
   D-ribulose 5-phosphate <=> D-xylulose 5-phosphate  (cytoplasm)
   Genes: RPE1 [YJL121C]

74. L-serine deaminase, EC 4.3.1.17, 4.3.1.19
   L-serine => ammonium + pyruvate  (cytoplasm)
   Genes: CHA1 [YCL064C]

75. isocitrate lyase, EC 4.1.3.1, 4.1.3.30
   isocitrate => glyoxylate + succinate  (cytoplasm)
   Genes: ICL1 [YER065C]

76. alanine glyoxylate aminotransferase, EC 2.6.1.44
   glyoxylate + L-alanine => L-glycine + pyruvate  (cytoplasm)
   Genes: AGX1 [YFL030W]

77. malate synthase, EC 2.3.3.9
   acetyl-CoA + glyoxylate + H2O => (S)-malate + CoA + H+  (cytoplasm)
   Genes: DAL7 [YIR031C] or MLS1 [YNL117W]

78. fumarase, cytoplasmic, EC 4.2.1.2
   fumarate + H2O <=> (S)-malate  (cytoplasm)
   Genes: FUM1 [YPL262W]

79. cysteine synthase, EC 2.5.1.47, 2.5.1.49
   hydrogen sulfide + O-acetyl-L-serine => acetate + H+ + L-cysteine  (cytoplasm)
   Genes: MET17 [YLR303W]

80. acetyl-CoA synthetase, EC 6.2.1.1
   acetate + ATP + CoA => acetyl-CoA + AMP + diphosphate  (cytoplasm)
   Genes: ACS1 [YAL054C] or ACS2 [YLR153C]

81. acetyl-CoA C-acetyltransferase, EC 2.3.1.9
   2 acetyl-CoA <=> acetoacetyl-CoA + CoA  (cytoplasm)
   Genes: ERG10 [YPL028W]

82. dihydroxyacetone kinase, EC 2.7.1.28, 2.7.1.29
   ATP + glycerone => ADP + dihydroxyacetone phosphate + H+  (cytoplasm)
   Genes: DAK2 [YFL053W] or DAK1 [YML070W]

83. hexokinase (D-fructose:ATP), EC 2.7.1.1
   ATP + D-fructose => ADP + D-fructose 6-phosphate + H+  (cytoplasm)
   Genes: NGK1 [YLR446W] or HXK1 [YFR053C] or HXK2 [YGL253W]

84. hexokinase (D-glucose:ATP), EC 2.7.1.1, 2.7.1.2
   ATP + D-glucose => ADP + D-glucose 6-phosphate + H+  (cytoplasm)
   Genes: NGK1 [YLR446W] or GLK1 [YCL040W] or HXK1 [YFR053C] or HXK2 [YGL253W]

85. hexokinase (D-mannose:ATP), EC 2.7.1.1
   ATP + D-mannose => ADP + D-mannose 6-phosphate + H+  (cytoplasm)
   Genes: NGK1 [YLR446W] or HXK1 [YFR053C] or HXK2 [YGL253W]

86. isocitrate dehydrogenase (NADP+), peroxisomal, EC 1.1.1.42
   isocitrate + NADP(+) => 2-oxoglutarate + CO2 + NADPH  (peroxisome)
   Genes: IDP3 [YNL009W]

87. aspartate transaminase, EC 2.6.1.1
   2-oxoglutarate + L-aspartate <=> L-glutamate + oxaloacetate  (peroxisome)
   Genes: AAT2 [YLR027C]

88. tyrosine transaminase, EC 2.6.1.1
   3-(4-hydroxyphenyl)pyruvate + L-glutamate => 2-oxoglutarate + L-tyrosine  (peroxisome)
   Genes: AAT2 [YLR027C]

89. L-erythro-4-hydroxyglutamate:2-oxoglutarate aminotransferase, EC 2.6.1.1
   2-oxoglutarate + erythro-4-hydroxy-L-glutamic acid => 4-hydroxy-2-oxoglutarate + L-glutamate  (peroxisome)
   Genes: AAT2 [YLR027C]

90. citrate synthase, peroxisomal, EC 2.3.3.16
   acetyl-CoA + H2O + oxaloacetate => citrate + CoA + H+  (peroxisome)
   Genes: CIT2 [YCR005C]

91. malate dehydrogenase, peroxisomal, EC 1.1.1.37
   (S)-malate + NAD <=> H+ + NADH + oxaloacetate  (peroxisome)
   Genes: MDH3 [YDL078C]

92. itaconate-CoA ligase (ADP-forming), EC 6.2.1.5
   ATP + CoA + itaconate <=> ADP + itaconyl-CoA + phosphate  (mitochondrion)
   Genes: LSC2 [YGR244C] and LSC1 [YOR142W]

93. L-threonine deaminase, EC 4.3.1.17, 4.3.1.19
   L-threonine => 2-oxobutanoate + ammonium  (cytoplasm)
   Genes: CHA1 [YCL064C]

94. L-threonine deaminase, EC 4.3.1.19
   L-threonine => 2-oxobutanoate + ammonium  (mitochondrion)
   Genes: ILV1 [YER086W]

95. malate synthase, EC 2.3.3.9
   acetyl-CoA + glyoxylate + H2O => (S)-malate + CoA + H+  (peroxisome)
   Genes: MLS1 [YNL117W]

96. methylisocitrate lyase, EC 4.1.3.30
   (2S,3R)-3-hydroxybutane-1,2,3-tricarboxylic acid => pyruvate + succinate  (mitochondrion)
   Genes: ICL2 [YPR006C]

97. O-acetylhomoserine (thiol)-lyase, EC 2.5.1.47, 2.5.1.49
   methanethiol + O-acetyl-L-homoserine => acetate + H+ + L-methionine  (cytoplasm)
   Genes: MET17 [YLR303W]

98. O-acetylhomoserine (thiol)-lyase, EC 2.5.1.47, 2.5.1.49
   hydrogen sulfide + O-acetyl-L-homoserine => acetate + H+ + L-homocysteine  (cytoplasm)
   Genes: MET17 [YLR303W]

99. tetrahydrofolate aminomethyltransferase, EC 1.4.4.2, 1.8.1.4, 2.1.2.10
   5,10-methenyl-THF + H2O => 5-formyltetrahydrofolic acid + H+  (mitochondrion)
   Genes: GCV3 [YAL044C] and GCV1 [YDR019C] and LPD1 [YFL018C] and GCV2 [YMR189W]

100. formaldehyde dehydrogenase, EC 1.1.1.-, 1.1.1.1, 1.1.1.284
   formaldehyde + glutathione + NAD => H+ + NADH + S-formylglutathione  (cytoplasm)
   Genes: SFA1 [YDL168W]

101. S-formylglutathione hydralase, EC 3.1.2.12
   H2O + S-formylglutathione <=> formate + glutathione + H+  (cytoplasm)
   Genes: YJL068C

102. formate dehydrogenase, EC 1.2.1.2
   formate + NAD => CO2 + NADH  (cytoplasm)
   Genes: FDH1 [YOR388C]

Genes: CIT3, MET13, MET12, SOL4, SOL3, ERG10, ACS1, ACS2, AGX1, ADH5, SFA1, ADH1, AAT2, AAT1, CTT1, CTA1, ACO1, CIT1, CIT2, MET17, FBA1, DAK2, DAK1, GPM1, ERR2, ENO1, ENO2, ERR3, ERR1, FDH1, FBP1, FUM1, ZWF1, PGI1, TDH3, TDH1, TDH2, GCV3, GCV1, LPD1, GCV2, SHM2, SHM1, KGD2, KGD1, NGK1, HXK1, HXK2, GLK1, IDH1, IDH2, IDP2, IDP3, ICL1, LSC2, LSC1, ALT1, CHA1, ILV1, MDH1, MDH2, MDH3, DAL7, MLS1, MAE1, ICL2, PCK1, PFK2, PFK1, GND2, GND1, SER3, SER33, PGK1, YOR283W, PRS1, PRS2, PRS3, PRS4, PRS5, SER2, SER1, PYC2, PYC1, PDB1, PDA1, PDX1, LAT1, CDC19, PYK2, RKI1, RPE1, YJL068C, SDH4, SDH9, SDH3, SDH2, SDH1, SHH4, NQM1, TAL1, TKL2, TKL1, TPI1, SHB17, IDP1